Generated by homology with MetaCyc database (JunGeng/Microbiota-D3): superpathway of glucose and xylose degradation
Organism: Lancefieldella rimae ATCC 49626
7 reactions and 8 genes.

1. L-lactate dehydrogenase, EC 1.1.1.27
   (S)-lactate + NAD+ <-> NADH + H+ + pyruvate  (system)
   Genes: ATORI0001_RS03550

2. D-lactate dehydrogenase, EC 1.1.1.28
   NADH + H+ + pyruvate -> (R)-lactate + NAD+  (system)
   Genes: ATORI0001_RS05180

3. transketolase;D-fructose 6-phosphate:D-glyceraldehyde-3-phosphate glycolaldehydetransferase, EC 2.2.1.1
   D-erythrose 4-phosphate + D-xylulose 5-phosphate <-> beta-D-fructofuranose 6-phosphate + D-glyceraldehyde 3-phosphate  (system)
   Genes: ATORI0001_RS04650 or ATORI0001_RS04415

4. glyceraldehyde-3-phosphate dehydrogenase;NAD-dependent glyceraldehyde-3-phosphate dehydrogenase;NAD+-dependent glyceraldehyde-3-phosphate dehydrogenase;glyceraldehyde 3-phosphate dehydrogenase, EC 1.2.1.12
   D-glyceraldehyde 3-phosphate + NAD+ + phosphate <-> 3-phospho-D-glyceroyl-phosphate + NADH + H+  (system)
   Genes: gap

5. phosphoglycerate kinase;3-phosphoglycerate kinase, EC 2.7.2.3
   ATP + 3-phospho-D-glycerate <-> ADP + 3-phospho-D-glyceroyl-phosphate  (system)
   Genes: ATORI0001_RS07325

6. enolase;phosphoglycerate enolase;phosphopyruvate hydratase, EC 4.2.1.11
   2-phospho-D-glycerate <-> phosphoenolpyruvate + H2O  (system)
   Genes: eno

7. pyruvate kinase, EC 2.7.1.40
   ADP + phosphoenolpyruvate + H+ -> ATP + pyruvate  (system)
   Genes: pyk

Genes: ATORI0001_RS03550, gap, ATORI0001_RS05180, ATORI0001_RS04650, ATORI0001_RS04415, eno, ATORI0001_RS07325, pyk